Cardiolipin Biosynthesis CL(16:1(9Z)/18:0/18:0/20:4(5Z,8Z,11Z,14Z)) (SMP0098764, PW099787)

Organism: Drosophila melanogaster
Category: Metabolic

Summary:
Cardiolipin (CL) is an important component of the inner mitochondrial membrane where it constitutes about 20% of the total lipid composition. It is essential for the optimal function of numerous enzymes that are involved in mitochondrial energy metabolism (Wikipedia). Cardiolipin biosynthesis occurs mainly in the mitochondria, but there also exists an alternative synthesis route for CDP-diacylglycerol that takes place in the endoplasmic reticulum. This second route may supplement this pathway. All membrane-localized enzymes are coloured dark green in the image. First, dihydroxyacetone phosphate (or glycerone phosphate) from glycolysis is used by the cytosolic enzyme glycerol-3-phosphate dehydrogenase [NAD(+)] to synthesize sn-glycerol 3-phosphate. Second, the mitochondrial outer membrane enzyme glycerol-3-phosphate acyltransferase esterifies an acyl-group to the sn-1 position of sn-glycerol 3-phosphate to form 1-acyl-sn-glycerol 3-phosphate (lysophosphatidic acid or LPA). Third, the enzyme 1-acyl-sn-glycerol-3-phosphate acyltransferase converts LPA into phosphatidic acid (PA or 1,2-diacyl-sn-glycerol 3-phosphate) by esterifying an acyl-group to the sn-2 position of the glycerol backbone. PA is then transferred to the inner mitochondrial membrane to continue cardiolipin synthesis. Fourth, magnesium-dependent phosphatidate cytidylyltransferase catalyzes the conversion of PA into CDP-diacylglycerol. Fifth, CDP-diacylglycerol--glycerol-3-phosphate 3-phosphatidyltransferase synthesizes phosphatidylglycerophosphate (PGP). Sixth, phosphatidylglycerophosphatase and protein-tyrosine phosphatase dephosphorylates PGP to form phosphatidylglycerol (PG). Last, cardiolipin synthase catalyzes the synthesis of cardiolipin by transferring a phosphatidyl group from a second CDP-diacylglycerol to PG. It requires a divalent metal cation cofactor.

Reactions:
1. NADH + Dihydroxyacetone phosphate + Hydrogen Ion => NAD + Glycerol 3-phosphate; enzyme: Glycerol-3-phosphate dehydrogenase [NAD(+)], cytoplasmic (Gpdh)
2. Palmitoleyl-CoA + Glycerol 3-phosphate => Coenzyme A + LPA(16:1(9Z)/0:0); enzyme: BcDNA.GH07066 (mino)
3. Stearoyl-CoA + LPA(16:1(9Z)/0:0) => Coenzyme A + PA(16:1(9Z)/18:0); enzyme: 1-acyl-sn-glycerol-3-phosphate acyltransferase (Agpat1)
4. Transport: PA(16:1(9Z)/18:0) [Mitochondrial Outer Membrane] => PA(16:1(9Z)/18:0) [Mitochondrial Inner Membrane]
5. PA(16:1(9Z)/18:0) + Cytidine triphosphate => Pyrophosphate + CDP-DG(16:1(9Z)/18:0); enzyme: Phosphatidate cytidylyltransferase (CdsA-RA); EC 2.7.7.41
6. CDP-DG(16:1(9Z)/18:0) + Glycerol 3-phosphate => PGP(16:1(9Z)/18:0) + Cytidine monophosphate; enzyme: CDP-diacylglycerol--glycerol-3-phosphate 3-phosphatidyltransferase (PL D); EC 2.7.8.5
7. PGP(16:1(9Z)/18:0) + Water => PG(16:1(9Z)/18:0) + Phosphate; enzyme: Phosphatidylglycerophosphatase and protein-tyrosine phosphatase 1 (PTPMT1)
8. PG(16:1(9Z)/18:0) + CDP-DG(18:0/20:4(5Z,8Z,11Z,14Z)) => Cytidine monophosphate + CL(16:1(9Z)/18:0/18:0/20:4(5Z,8Z,11Z,14Z)); enzyme: Probable cardiolipin synthase (CMP-forming) (CLS)

Linked pathways:
Glycolysis via Dihydroxyacetone phosphate

Proteins:
Phosphatidate cytidylyltransferase (CdsA-RA, B6IDT4); BcDNA.GH07066 (mino, Q9Y137); 1-acyl-sn-glycerol-3-phosphate acyltransferase (Agpat1, Q9VYJ4); Glycerol-3-phosphate dehydrogenase [NAD(+)], cytoplasmic (Gpdh, Q9VML0); CDP-diacylglycerol--glycerol-3-phosphate 3-phosphatidyltransferase (PL D, Q9VE36); Phosphatidylglycerophosphatase and protein-tyrosine phosphatase 1 (PTPMT1, Q9VCI6); Probable cardiolipin synthase (CMP-forming) (CLS, Q9VBN4)

Metabolites:
CDP-DG(16:1(9Z)/18:0); CDP-DG(18:0/20:4(5Z,8Z,11Z,14Z)); CL(16:1(9Z)/18:0/18:0/20:4(5Z,8Z,11Z,14Z)); Coenzyme A; Cytidine monophosphate; Cytidine triphosphate; Dihydroxyacetone phosphate; Glycerol 3-phosphate; Hydrogen Ion; LPA(16:1(9Z)/0:0); NAD; NADH; PA(16:1(9Z)/18:0); PG(16:1(9Z)/18:0); PGP(16:1(9Z)/18:0); Palmitoleyl-CoA; Phosphate; Pyrophosphate; Stearoyl-CoA; Water